Cardiolipin Biosynthesis CL(i-13:0/20:0/i-20:0/23:0) (PW247989)

Organism: Homo sapiens
Category: Metabolic

Summary
Cardiolipin (CL) is an important component of the inner mitochondrial membrane where it constitutes about 20% of the total lipid composition. It is essential for the optimal function of numerous enzymes that are involved in mitochondrial energy metabolism (Wikipedia). Cardiolipin biosynthesis occurs mainly in the mitochondria, but there also exists an alternative synthesis route for CDP-diacylglycerol that takes place in the endoplasmic reticulum. This second route may supplement this pathway. All membrane-localized enzymes are coloured dark green in the image. First, dihydroxyacetone phosphate (or glycerone phosphate) from glycolysis is used by the cytosolic enzyme glycerol-3-phosphate dehydrogenase [NAD(+)] to synthesize sn-glycerol 3-phosphate. Second, the mitochondrial outer membrane enzyme glycerol-3-phosphate acyltransferase esterifies an acyl-group to the sn-1 position of sn-glycerol 3-phosphate to form 1-acyl-sn-glycerol 3-phosphate (lysophosphatidic acid or LPA). Third, the enzyme 1-acyl-sn-glycerol-3-phosphate acyltransferase converts LPA into phosphatidic acid (PA or 1,2-diacyl-sn-glycerol 3-phosphate) by esterifying an acyl-group to the sn-2 position of the glycerol backbone. PA is then transferred to the inner mitochondrial membrane to continue cardiolipin synthesis. Fourth, magnesium-dependent phosphatidate cytidylyltransferase catalyzes the conversion of PA into CDP-diacylglycerol. Fifth, CDP-diacylglycerol--glycerol-3-phosphate 3-phosphatidyltransferase synthesizes phosphatidylglycerophosphate (PGP). Sixth, phosphatidylglycerophosphatase and protein-tyrosine phosphatase dephosphorylates PGP to form phosphatidylglycerol (PG). Last, cardiolipin synthase catalyzes the synthesis of cardiolipin by transferring a phosphatidyl group from a second CDP-diacylglycerol to PG. It requires a divalent metal cation cofactor.

Proteins
Glycerol-3-phosphate dehydrogenase [NAD(+)], cytoplasmic (GPD1, P21695); 1-Acyl-sn-glycerol-3-phosphate acyltransferase epsilon (AGPAT5, Q9NUQ2); Phosphatidate cytidylyltransferase 2 (CDS2, O95674); CDP-diacylglycerol--glycerol-3-phosphate 3-phosphatidyltransferase, mitochondrial (PGS1, Q32NB8); Phosphatidylglycerophosphatase and protein-tyrosine phosphatase 1 (PTPMT1, Q8WUK0); Cardiolipin synthase (CRLS1, Q9UJA2); Glycerol-3-phosphate acyltransferase

Genes in the diagram
GPAM

Metabolites
Coenzyme A; Cytidine monophosphate; Cytidine triphosphate; Dihydroxyacetone phosphate; Eicosanoyl-CoA; Glycerol 3-phosphate; Hydrogen Ion; Isotridecanoyl-CoA; LysoPA(i-13:0/0:0); NAD; NADH; PG(16:0/16:0); Phosphate; Pyrophosphate; Water

Reactions among these elements
1. Dihydroxyacetone phosphate + NADH => Glycerol 3-phosphate + NAD; catalyst: Glycerol-3-phosphate dehydrogenase [NAD(+)], cytoplasmic (GPD1)
2. Isotridecanoyl-CoA + Glycerol 3-phosphate => Coenzyme A + LysoPA(i-13:0/0:0); catalyst: Glycerol-3-phosphate acyltransferase (GPAM)

References
PMID 16678169, PMID 21173190, PMID 22409430, PMID 18238778